One subsystem of Suppl1_candida_albicans_GSMM (mohammadmirhakkak/Calbicans_LRhamnosus_EpithelialCells_Interaction), a genome-scale metabolic model of an organism or community that the file does not name: 48 reactions.
The model file names no subsystems; reactions are grouped by the subsystem or pathway that their identifiers have in BiGG, VMH, KEGG or MetaCyc, so a group may be only a fragment of its pathway.

reaction | equation | compartment | EC | gene rule | PMID
rxn01694 | NADH + oxygen + estrone -> H2O + NAD(+) + 2-Hydroxyestrone | cytosol | - | - | -
Pregnenolone:NAD+ 3-oxidoreductase | NAD(+) + pregnenolone <-> NADH + progesterone | cytosol | - | - | -
20alpha-Hydroxy-4-pregnen-3-one:NAD+ 20-oxidoreductase | NADH + progesterone -> NAD(+) + 20alpha-Hydroxy-4-pregnen-3-one | cytosol | - | - | -
11-Deoxycortisol delta5-delat4-isomerase;; 17alpha,21-Dihydroxypregnenolone:NAD+ 3-oxidoreductase | NADH + 11-deoxy-cortisol <-> NAD(+) + 17alpha,21-Dihydroxypregnenolone | cytosol | - | - | -
Testosterone delta5-delat4-isomerase;; Androst-5-ene-3beta,17beta-diol:NAD+ 3-oxidoreductase | NADH + testosterone <-> NAD(+) + 3beta,17beta-Dihydroxy-5-androstene | cytosol | - | - | -
21-Hydroxypregnenolone:NAD+ 3-oxidoreductase | NAD(+) + 21-Hydroxypregnenolone <-> NADH + 11-deoxycorticosterone | cytosol | - | - | -
5alpha-dihydrodeoxycorticosterone:NADP+ delta4-oxidoreductase | NADPH + 11-deoxycorticosterone <-> NADP(+) + 5alpha-Dihydrodeoxycorticosterone | cytosol | - | - | -
11beta,21-Dihydroxy-3,20-oxo-5beta-pregnan-18-al:NADP+ delta4-oxidoreductase | NADP(+) + 11beta,21-Dihydroxy-3,20-oxo-5beta-pregnan-18-al <-> NADPH + 11beta,21-Dihydroxy-3,20-dioxo-4-pregnen-18-al | cytosol | - | - | -
17alpha-Hydroxypregnenolone,hydrogen-donor:oxygen oxidoreductase (21-hydroxylating) | NADPH + oxygen + 17alpha-Hydroxypregnenolone <-> H2O + NADP(+) + 17alpha,21-Dihydroxypregnenolone | cytosol | - | - | -
3-Oxo-5beta-steroid:NADP+ delta4-oxidoreductase;; 3-Oxo-5beta-steroid: (acceptor) delta4-oxidoreductase | NADPH + progesterone <-> NADP(+) + 5-beta-pregnan-3,20 dione | cytosol | - | - | -
5alpha-pregnan-20alpha-ol-3-one:NADP+ 20-oxidoreductase | NADP(+) + 5alpha-Pregnan-20alpha-ol-3-one <-> NADPH + 5-alpha-pregnane-3,20-dione | cytosol | - | - | -
5alpha-pregnane-3,20-dione:NADP+ delta4-oxidoreductase | NADP(+) + 5-alpha-pregnane-3,20-dione <-> NADPH + progesterone | cytosol | - | - | -
20alpha-Hydroxy-4-pregnen-3-one:NADP+ 20-oxidoreductase | NADPH + progesterone -> NADP(+) + 20alpha-Hydroxy-4-pregnen-3-one | cytosol | - | - | -
5beta-dihydrotestosterone:NADP+ 4,5-oxidoreductase | NADP(+) + 17-beta-hydroxyandrostan-3-one <-> NADPH + testosterone | cytosol | - | - | -
17beta-hydroxysteroid UDP-glucuronosyltransferase | UDP-alpha-D-glucuronate + testosterone <-> UDP + Testosterone 17beta-(beta-D-glucuronide) | cytosol | - | - | -
5beta-androstane-3,17-dione:NADP+ 4,5-oxidoreductase | NADP(+) + 5beta-androstane-3,17-dione <-> NADPH + androst-4-ene-3,17-dione | cytosol | - | - | -
3beta-Hydroxyandrost-5-en-17-one:NAD+ 3-oxidoreductase/delta5-delta-4 isomerase | NADH + androst-4-ene-3,17-dione -> NAD(+) + dehydroepiandrosterone | cytosol | - | - | -
17alpha-Hydroxypregnenolone:NAD+ 3-oxidoreductase | NAD(+) + 17alpha-Hydroxypregnenolone <-> NADH + 17alpha-Hydroxy-4-pregnene-3,20-dione | cytosol | - | - | -
17alpha,20alpha-Dihydroxypregn-4-en-3-one:NADP+ 20-oxidoreductase | NADP(+) + (20S)-17,20-dihydroxypregn-4-en-3-one <-> NADPH + 17alpha-Hydroxy-4-pregnene-3,20-dione | cytosol | - | - | -
16alpha-Hydroxyandrost-4-ene-3,17-dione delta5-delat4-isomerase;; 16alpha-Hydroxydehydroepiandrosterone:NAD+ 3-oxidoreductase | NADH + 16alpha-Hydroxyandrost-4-ene-3,17-dione <-> NAD(+) + 16alpha-Hydroxydehydroepiandrosterone | cytosol | - | - | -
Cortisol delta5-delat4-isomerase;; 11beta,17alpha,21-Trihydroxypregnenolone:NAD+ 3-oxidoreductase | NADH + cortisol <-> NAD(+) + 11beta,17alpha,21-Trihydroxypregnenolone | cytosol | - | - | -
rxn02448 | NADPH + oxygen + dehydroepiandrosterone -> H2O + NADP(+) + 16alpha-Hydroxydehydroepiandrosterone | cytosol | - | - | -
11beta,17alpha,21-Trihydroxy-5beta-pregnane-3,20-dione:NADP+ delta4-oxidoreductase;; 3-Oxo-5beta-steroid:NADP+ delta4-oxidoreductase | NADP(+) + 11beta,17alpha,21-Trihydroxy-5beta-pregnane-3,20-dione <-> NADPH + cortisol | cytosol | - | - | -
5alpha-pregnane-3alpha,20alpha-diol:NADP+ 20-oxidoreductase | NADP(+) + 5alpha-Pregnane-3alpha,20alpha-diol <-> NADPH + 3alpha-Hydroxy-5alpha-pregnan-20-one | cytosol | - | - | -
3alpha-hydroxy-5alpha-pregnan-20-one:NADP+ 3-oxidoreductase(A-specific) | NADPH + 5-alpha-pregnane-3,20-dione <-> NADP(+) + 3alpha-Hydroxy-5alpha-pregnan-20-one | cytosol | - | - | -
17alpha,21-dihydroxy-5beta-pregnane-3,11,20-trione:NADP+ delta4-oxidoreductase | NADP(+) + 4,5beta-dihydrocortisone <-> NADPH + cortisone | cytosol | - | - | -
Testosterone:NAD+ 17-oxidoreductase | NADH + androst-4-ene-3,17-dione -> NAD(+) + testosterone | cytosol | - | - | -
11beta,17beta-dihydroxy-4-androsten-3-one:NAD+ 17-oxidoreductase | NADH + 11beta-Hydroxyandrost-4-ene-3,17-dione -> NAD(+) + 11beta,17beta-Dihydroxy-4-androsten-3-one | cytosol | - | - | -
Estrone 3-sulfate sulfohydrolase | sulfate + estrone -> H2O + estrone-sulfate | cytosol | - | - | -
UDPglucuronate beta-D-glucuronosyltransferase(acceptor-unspecific) | UDP-alpha-D-glucuronate + 1-p-Carbamoylmethylphenoxy-3-isopropylamino-2-propanol <-> UDP + 2-Methoxyestrone 3-glucuronide | cytosol | - | - | -
rxn01696 | NADPH + oxygen + estrone -> H2O + NADP(+) + 16alpha-Hydroxyestrone | cytosol | - | - | -
Estriol:NADP+ 17-oxidoreductase | NADPH + 16alpha-Hydroxyestrone -> NADP(+) + 1,3,5(10)-estratriene-3,16-alpha,17beta-triol | cytosol | - | - | -
Estriol:NAD+ 17-oxidoreductase | NADH + 16alpha-Hydroxyestrone -> NAD(+) + 1,3,5(10)-estratriene-3,16-alpha,17beta-triol | cytosol | - | - | -
UDPglucuronate beta-D-glucuronosyltransferase(acceptor-unspecific) | UDP-alpha-D-glucuronate + estrone <-> UDP + Estrone 3-glucuronide | cytosol | - | - | -
UDPglucuronate beta-D-glucuronosyltransferase(acceptor-unspecific) | UDP-alpha-D-glucuronate + androsterone <-> UDP + Androsterone 3-glucuronide | cytosol | - | - | -
R08953 | 11beta,18-Epoxy-18,21-dihydroxypregn-4-ene-3,20-dione -> 11beta,21-Dihydroxy-3,20-dioxo-4-pregnen-18-al | cytosol | - | - | -
Estradiol-17beta:NAD+ 17-oxidoreductase | NADH + estrone -> NAD(+) + 17beta-estradiol | cytosol | - | - | -
rxn02215 | NADPH + oxygen + 17beta-estradiol -> H2O + NADP(+) + 1,3,5(10)-estratriene-3,16-alpha,17beta-triol | cytosol | - | - | -
rxn02216 | NADPH + oxygen + 17beta-estradiol -> H2O + NADP(+) + 2-Hydroxyestradiol | cytosol | - | - | -
UDPglucuronate beta-D-glucuronosyltransferase(acceptor-unspecific) | UDP-alpha-D-glucuronate + 17beta-estradiol <-> UDP + 17beta-Estradiol 3-(beta-D-glucuronide) | cytosol | - | - | -
rxn02214 | NADH + oxygen + 17beta-estradiol -> H2O + NAD(+) + 2-Hydroxyestradiol | cytosol | - | - | -
UDPglucuronate beta-D-glucuronosyltransferase(acceptor-unspecific) | UDP-alpha-D-glucuronate + 2-Methoxy-17beta-estradiol <-> UDP + 2-Methoxy-estradiol-17beta 3-glucuronide | cytosol | - | - | -
rxn03260 | S-adenosyl-L-homocysteine + 2-Methoxy-17beta-estradiol -> S-adenosyl-L-methionine + 2-Hydroxyestradiol | cytosol | - | - | -
11beta,17beta-dihydroxy-4-androsten-3-one:NADP+ 17-oxidoreductase | NADPH + 11beta-Hydroxyandrost-4-ene-3,17-dione -> NADP(+) + 11beta,17beta-Dihydroxy-4-androsten-3-one | cytosol | - | - | -
Estradiol-17beta:NADP+ 17-oxidoreductase | NADPH + estrone -> NADP(+) + 17beta-estradiol | cytosol | - | - | -
UDPglucuronate beta-D-glucuronosyltransferase(acceptor-unspecific) | UDP-alpha-D-glucuronate + 3-alpha-hydroxy-5-beta-androstane-17-one <-> UDP + Etiocholan-3alpha-ol-17-one 3-glucuronide | cytosol | - | - | -
S-adenosyl-L-methionine:2-Hydroxyestrone O-methyltransferase | S-adenosyl-L-homocysteine + 1-p-Carbamoylmethylphenoxy-3-isopropylamino-2-propanol -> S-adenosyl-L-methionine + 2-Hydroxyestrone | cytosol | - | - | -
rxn01695 | NADPH + oxygen + estrone -> H2O + NADP(+) + 2-Hydroxyestrone | cytosol | - | - | -

Subsystem: Steroid hormone biosynthesis